Pyruvate metabolism in Acinetobacter baumannii AB0057
Subsystem of AGORA2 Acinetobacter baumannii AB0057, a genome-scale metabolic model of Acinetobacter baumannii AB0057, version 2.01. It holds 18 reactions and 23 genes.

1. aldehyde dehydrogenase (aminoacetaldehyde, nad[c]), EC 1.2.1.3
   Aminoacetaldehyde + H2O + NAD+ <-> Glycine + 2 H+ + NADH  (cytosol)
   Genes: g.1744.peg.1403 or g.1744.peg.706 or g.1744.peg.1649 or g.1744.peg.1796 or g.1744.peg.16

2. acetate kinase, EC 2.7.2.1
   Acetate + ATP <-> Acetyl phosphate + ADP  (cytosol)
   Genes: g.1744.peg.3669

3. phosphotransacetylase, EC 2.3.1.8
   Acetyl-CoA + phosphate <-> Acetyl phosphate + CoA  (cytosol)
   Genes: g.1744.peg.3430

4. 2-Oxogluterate synthase, EC 1.2.4.2, 1.8.1.4, 2.3.1.61
   CO2 + NADH + Succinyl-CoA -> 2-Oxoglutarate + CoA + NAD+  (cytosol)
   Genes: 480119.5.peg.3007 or 480119.5.peg.3008 or 480119.5.peg.3009

5. alcohol dehydrogenase (glycerol), EC 1.1.1.1
   D-Glyceraldehyde + H+ + NADH <-> Glycerol + NAD+  (cytosol)
   Genes: g.1744.peg.3041 or g.1744.peg.2509 or g.1744.peg.1900 or g.1744.peg.1190

6. L-Lactate dehydrogenase, irreversible
   2 Ferricytochrome c + L-lactate -> 2 Ferrocytochrome C + 2 H+ + Pyruvate  (cytosol)
   Genes: g.1744.peg.260

7. D-Lactate Dehydrogenase, EC 1.1.1.28
   D-lactate + NAD+ <-> H+ + NADH + Pyruvate  (cytosol)
   Genes: g.1744.peg.282 or g.1744.peg.282

8. pyruvate decarboxylase, EC 4.1.1.1
   H+ + Pyruvate -> Acetaldehyde + CO2  (cytosol)
   Genes: g.1744.peg.1169 or g.1744.peg.1169

9. acetaldehyde dehydrogenase (acetylating), EC 1.2.1.10
   Acetaldehyde + CoA + NAD+ <-> Acetyl-CoA + H+ + NADH  (cytosol)

10. Acetyl-CoA:carbon-dioxide ligase (ADP-forming), EC 6.4.1.2
   Acetyl-CoA + Carboxybiotin-carboxyl-carrier protein -> Holocarboxylase (biotin covalent bound to Lys residue of apoC) + Malonyl-CoA  (cytosol)
   Genes: g.1744.peg.2660 and g.1744.peg.3170

11. L-Lactate dehydrogenase (ubiquinone), EC 1.1.2.3
   L-lactate + Ubiquinone-8 -> Pyruvate + Ubiquinol-8  (cytosol)
   Genes: g.1744.peg.260

12. L-Lactate dehydrogenase (menaquinone), EC 1.1.2.3
   L-lactate + Menaquinone 8 -> Menaquinol 8 + Pyruvate  (cytosol)
   Genes: g.1744.peg.260

13. Malic Enzyme (NADP), EC 1.1.1.40
   L-malate + NADP+ -> CO2 + NADPH + Pyruvate  (cytosol)
   Genes: g.1744.peg.1842

14. phosphoenolpyruvate carboxylase, EC 4.1.1.31
   CO2 + H2O + Phosphoenolpyruvate -> H+ + Oxaloacetate + phosphate  (cytosol)
   Genes: g.1744.peg.3361

15. D-Lactate dehydrogenase irreversible, EC 1.1.2.4, 1.1.2.5
   2 Ferricytochrome c + D-lactate -> 2 Ferrocytochrome C + 2 H+ + Pyruvate  (cytosol)
   Genes: g.1744.peg.282

16. Hydroxyacylglutathione Hydrolase, EC 3.1.2.6
   H2O + (R)-S-lactoylglutathionate(1-) -> Reduced glutathione + H+ + D-lactate  (cytosol)
   Genes: g.1744.peg.1349

17. Lactoylglutathione Lyase, EC 4.4.1.5
   Reduced glutathione + methylglyoxal -> (R)-S-lactoylglutathionate(1-)  (cytosol)
   Genes: g.1744.peg.1845

18. D-lactate dehydrogenase, EC 1.1.2.4
   D-lactate + Ubiquinone-8 -> Pyruvate + Ubiquinol-8  (cytosol)
   Genes: g.1744.peg.282

Genes: g.1744.peg.1403, g.1744.peg.706, g.1744.peg.1649, g.1744.peg.1796, g.1744.peg.16, g.1744.peg.2660, g.1744.peg.3170, g.1744.peg.3669, 480119.5.peg.3007, 480119.5.peg.3008, 480119.5.peg.3009, g.1744.peg.3041, g.1744.peg.2509, g.1744.peg.1900, g.1744.peg.1190, g.1744.peg.282, g.1744.peg.1349, g.1744.peg.1845, g.1744.peg.260, g.1744.peg.1842, g.1744.peg.3361, g.1744.peg.3430, g.1744.peg.1169